Cardiolipin Biosynthesis CL(20:3(11Z,14Z,17Z)/18:4(6Z,9Z,12Z,15Z)/18:1(9Z)/22:5(7Z,10Z,13Z,16Z,19Z)) (SMP0326334)

Organism: Mus musculus
Category: Metabolite Pathway / Metabolic

Reactions among these elements:
1. Dihydroxyacetone phosphate + NADH => Glycerol 3-phosphate + NAD; enzyme: Glycerol-3-phosphate dehydrogenase [NAD(+)], cytoplasmic (Gpd1)

Proteins:
Glycerol-3-phosphate dehydrogenase [NAD(+)], cytoplasmic (Gpd1, P13707); Glycerol-3-phosphate dehydrogenase [NAD(+)], cytoplasmic (Gpd1, Q5DTS5); 1-Acyl-sn-glycerol-3-phosphate acyltransferase epsilon (Agpat5, Q9D1E8); 1-acyl-sn-glycerol-3-phosphate acyltransferase epsilon (Agpat5, Q8CGN6); Phosphatidate cytidylyltransferase 2 (Cds2, Q99L43); Phosphatidate cytidylyltransferase 2 (Cds2, Q6NSU1); CDP-diacylglycerol--glycerol-3-phosphate 3-phosphatidyltransferase, mitochondrial (Pgs1, Q8BHF7); CDP-diacylglycerol--glycerol-3-phosphate 3-phosphatidyltransferase, mitochondrial (Pgs1, Q8R4R7); Phosphatidylglycerophosphatase and protein-tyrosine phosphatase 1 (Ptpmt1, Q66GT5); Phosphatidylglycerophosphatase and protein-tyrosine phosphatase 1 (Ptpmt1, Q9D622); Glycerol-3-phosphate acyltransferase; Cardiolipin synthase

Genes in the diagram:
Gpam, Crls1

Metabolites:
CDP-DG(18:1(9Z)/22:5(7Z,10Z,13Z,16Z,19Z)); Coenzyme A; Cytidine monophosphate; Cytidine triphosphate; Dihydroxyacetone phosphate; Eicosatrienoyl-CoA; Glycerol 3-phosphate; Hydrogen Ion; NAD; NADH; PG(16:0/16:0); Phosphate; Pyrophosphate; Stearidonoyl-CoA; Water

Summary:
Cardiolipin (CL) is an important component of the inner mitochondrial membrane where it constitutes about 20% of the total lipid composition. It is essential for the optimal function of numerous enzymes that are involved in mitochondrial energy metabolism (Wikipedia). Cardiolipin biosynthesis occurs mainly in the mitochondria, but there also exists an alternative synthesis route for CDP-diacylglycerol that takes place in the endoplasmic reticulum. This second route may supplement this pathway. All membrane-localized enzymes are coloured dark green in the image. First, dihydroxyacetone phosphate (or glycerone phosphate) from glycolysis is used by the cytosolic enzyme glycerol-3-phosphate dehydrogenase [NAD(+)] to synthesize sn-glycerol 3-phosphate. Second, the mitochondrial outer membrane enzyme glycerol-3-phosphate acyltransferase esterifies an acyl-group to the sn-1 position of sn-glycerol 3-phosphate to form 1-acyl-sn-glycerol 3-phosphate (lysophosphatidic acid or LPA). Third, the enzyme 1-acyl-sn-glycerol-3-phosphate acyltransferase converts LPA into phosphatidic acid (PA or 1,2-diacyl-sn-glycerol 3-phosphate) by esterifying an acyl-group to the sn-2 position of the glycerol backbone. PA is then transferred to the inner mitochondrial membrane to continue cardiolipin synthesis. Fourth, magnesium-dependent phosphatidate cytidylyltransferase catalyzes the conversion of PA into CDP-diacylglycerol. Fifth, CDP-diacylglycerol--glycerol-3-phosphate 3-phosphatidyltransferase synthesizes phosphatidylglycerophosphate (PGP). Sixth, phosphatidylglycerophosphatase and protein-tyrosine phosphatase dephosphorylates PGP to form phosphatidylglycerol (PG). Last, cardiolipin synthase catalyzes the synthesis of cardiolipin by transferring a phosphatidyl group from a second CDP-diacylglycerol to PG. It requires a divalent metal cation cofactor.

References:
PMID 3027100, PMID 3755721, PMID 3015943, PMID 1721057, PMID 16682971, PMID 16141072